Gut microbiome atlas model msp_0213: Aminoacyl-tRNA biosynthesis
Organism: Flavonifractor plautii (metagenomic species pangenome msp_0213)
18 reactions.
The model file names no subsystems; reactions are grouped by the subsystem or pathway that their identifiers have in BiGG, VMH, KEGG or MetaCyc, so a group may be only a fragment of its pathway.

1. L-Tyrosine:tRNA(Tyr) ligase (AMP-forming) (rxn06280), EC 6.1.1.1
   ATP + H+ + L-Tyrosine + tRNA(Tyr) => PPi + AMP + L-Tyrosyl-tRNA(Tyr)  (cytosol)

2. L-Alanine:tRNA(Ala) ligase (AMP-forming) (rxn06300), EC 6.1.1.7
   ATP + L-Alanine + H+ + tRNA(Ala) => PPi + AMP + L-Alanyl-tRNA  (cytosol)

3. L-Arginine:tRNA(Arg) ligase (AMP-forming) (rxn06432), EC 6.1.1.19
   ATP + L-Arginine + H+ + tRNA(Arg) => PPi + AMP + L-Arginyl-tRNA  (cytosol)

4. L-Asparagine:tRNA(Asn) ligase (AMP-forming) (rxn06434), EC 6.1.1.22
   ATP + H+ + L-Asparagine + tRNA(Asn) => PPi + AMP + Asn-tRNA(Asn)  (cytosol)

5. L-Cysteine:tRNA(Cys) ligase (AMP-forming) (rxn06435), EC 6.1.1.16
   ATP + H+ + L-Cysteine + tRNA(Cys) => PPi + AMP + L-Cysteinyl-tRNA(Cys)  (cytosol)

6. L-Glutamine:tRNA(Gln) ligase (AMP-forming) (rxn06437), EC 6.1.1.18
   ATP + L-Glutamine + H+ + tRNA(Gln) => PPi + AMP + Gln-tRNA(Gln)  (cytosol)

7. Glycine:tRNA(Gly) ligase (AMP-forming) (rxn06438), EC 6.1.1.14
   ATP + Glycine + H+ + tRNA(Gly) => PPi + AMP + Glycyl-tRNA(Gly)  (cytosol)

8. L-Histidine:tRNA(His) ligase (AMP-forming) (rxn06439), EC 6.1.1.21
   ATP + H+ + L-Histidine + tRNA(His) => PPi + AMP + L-Histidyl-tRNA(His)  (cytosol)

9. L-Isoleucine:tRNA(Ile) ligase (AMP-forming) (rxn06440), EC 6.1.1.5
   ATP + H+ + L-Isoleucine + tRNA(Ile) => PPi + AMP + L-Isoleucyl-tRNA(Ile)  (cytosol)

10. L-Leucine:tRNA(Leu) ligase (AMP-forming) (rxn06441), EC 6.1.1.4
   ATP + H+ + L-Leucine + tRNA(Leu) => PPi + AMP + L-Leucyl-tRNA  (cytosol)

11. L-Methionine:tRNAMet ligase (AMP-forming) (rxn06443), EC 6.1.1.10
   ATP + L-Methionine + H+ + tRNA(Met) => PPi + AMP + L-Methionyl-tRNA  (cytosol)

12. L-Phenylalanine:tRNA(Ala) ligase (AMP-forming) (rxn06444), EC 6.1.1.20
   ATP + L-Phenylalanine + H+ + tRNA(Phe) => PPi + AMP + L-Phenylalanyl-tRNA(Phe)  (cytosol)

13. L-Proline:tRNA(Pro) ligase (AMP-forming) (rxn06445), EC 6.1.1.15
   ATP + H+ + L-Proline + tRNA(Pro) => PPi + AMP + L-Prolyl-tRNA(Pro)  (cytosol)

14. L-Serine:tRNA(Ser) ligase (AMP-forming) (rxn06446), EC 6.1.1.11
   ATP + L-Serine + tRNA(Ser) => PPi + AMP + L-Seryl-tRNA(Ser)  (cytosol)

15. L-Threonine:tRNA(Thr) ligase (AMP-forming) (rxn06447), EC 6.1.1.3
   ATP + L-Threonine + tRNA(Thr) => PPi + AMP + L-Threonyl-tRNA(Thr)  (cytosol)

16. L-Tryptophan -tRNA(Trp) ligase (AMP-forming) (rxn06448), EC 6.1.1.2
   ATP + L-Tryptophan + H+ + tRNA(Trp) => PPi + AMP + L-Tryptophanyl-tRNA(Trp)  (cytosol)

17. L-Valine:tRNAVal ligase (AMP-forming) (rxn06449), EC 6.1.1.9
   ATP + H+ + L-Valine + tRNA(Val) => PPi + AMP + L-Valyl-tRNA(Val)  (cytosol)

18. L-Aspartate:tRNA(Asp) ligase (AMP-forming) (rxn06936), EC 6.1.1.12, 6.1.1.23
   ATP + L-Aspartate + H+ + tRNA(Asp) => PPi + AMP + L-Aspartyl-tRNA(Asp)  (cytosol)